RNA polymerase - Corynebacterium glutamicum ATCC 13032 (Kyowa Hakko)
KEGG pathway cgl03020
Organism: Corynebacterium glutamicum ATCC 13032 (Kyowa Hakko) (Prokaryotes > Bacteria > Actinomycetota > Corynebacterium)
Projected from a reference pathway through KEGG orthologs, so not all of it need apply to this organism.
Class: Genetic Information Processing > Transcription

## Genes
* Cgl0564: DNA-directed RNA polymerase subunit alpha [K03040; EC 2.7.7.6]
* Cgl0488: DNA-directed RNA polymerase subunit beta [K03043; EC 2.7.7.6]
* Cgl0489: DNA-directed RNA polymerase subunit beta' [K03046; EC 2.7.7.6]
* Cgl1605: DNA-directed RNA polymerase subunit omega [K03060; EC 2.7.7.6]
